Path2Models BMID000000140576: Terpenoid backbone biosynthesis
Organism: Salmonella typhimurium (strain ATCC 68169 / UK-1)
16 reactions and 23 genes.
The model assigns no subsystems; reactions are grouped by the KEGG pathway of their KEGG reaction, so a group may be only a fragment of its pathway. Arrows are two-way because the pipeline did not curate directions.

reaction | equation | compartment | EC | gene rule | PMID
Acetyl-CoA:acetyl-CoA C-acetyltransferase | CoA + acetoacetyl-CoA(4-) <=> 2 acetyl-CoA(4-) | intracellular | 2.3.1.16, 2.3.1.9 | STMUK_3007 | -
1-Deoxy-D-xylulose-5-phosphate pyruvate-lyase (carboxylating) | H(+) + pyruvate + D-glyceraldehyde 3-phosphate <=> CO(2) + 1-deoxy-D-xylulose 5-phosphate(2-) | intracellular | 2.2.1.7 | STMUK_0428 or MetaCyc_GH9O_3154_MONOMER | -
1-Deoxy-D-xylulose-5-phosphate isomeroreductase | H(+) + NADPH + 1-deoxy-D-xylulose 5-phosphate(2-) <=> 2-C-methyl-D-erythritol 4-phosphate(2-) + NADP(+) | intracellular | 1.1.1.267 | STMUK_0222 or MetaCyc_GH9O_281_MONOMER | -
CTP: 2-C-Methyl-D-erythritol 4-phosphate cytidylyltransferase | H(+) + diphosphate(3-) + 4-CDP-2-C-methyl-D-erythritol(2-) <=> H(+) + 2-C-methyl-D-erythritol 4-phosphate(2-) + CTP(3-) | intracellular | 2.7.7.60 | STMUK_2919 or MetaCyc_GH9O_3635_MONOMER | -
dimethyallyl diphosphate:NADP+ oxidoreductase | Dimethylallyl diphosphate + H2O + NADP(+) <=> H(+) + NADPH + 1-hydroxy-2-methyl-2-(E)-butenyl 4-diphosphate | intracellular | 1.17.1.2 | STMUK_0050 or MetaCyc_GH9O_58_MONOMER | -
(E)-4-hydroxy-3-methylbut-2-en-1-yl-diphosphate:oxidized ferredoxin oxidoreductase (hydrating) | H(+) + 2-C-methyl-D-erythritol 2,4-cyclic diphosphate(2-) + 2 reduced ferredoxin <=> 2 oxidized ferredoxin + H2O + 1-hydroxy-2-methyl-2-(E)-butenyl 4-diphosphate | intracellular | 1.17.7.1 | STMUK_2555 or MetaCyc_GH9O_415_MONOMER | -
R08210 | Dimethylallyl diphosphate + H2O + NAD(+) <=> H(+) + NADH(2-) + 1-hydroxy-2-methyl-2-(E)-butenyl 4-diphosphate | intracellular | 1.17.1.2 | STMUK_0050 | -
isopentenyl-diphosphate:NAD(P)+ oxidoreductase | H2O + NADP(+) + Isopentenyl diphosphate <=> H(+) + NADPH + 1-hydroxy-2-methyl-2-(E)-butenyl 4-diphosphate | intracellular | 1.17.1.2 | STMUK_0050 or MetaCyc_GH9O_58_MONOMER | -
isopentenyl-diphosphate:NAD+ oxidoreductase | H2O + NAD(+) + Isopentenyl diphosphate <=> H(+) + NADH(2-) + 1-hydroxy-2-methyl-2-(E)-butenyl 4-diphosphate | intracellular | 1.17.1.2 | STMUK_0050 | -
ATP:4-(Cytidine 5'-diphospho)-2-C-methyl-D-erythritol 2-phosphotransferase | H(+) + 4-CDP-2-C-methyl-D-erythritol 2-phosphate + ADP <=> 4-CDP-2-C-methyl-D-erythritol(2-) + ATP | intracellular | 2.7.1.148 | STMUK_1751 or MetaCyc_GH9O_1447_MONOMER | -
2-Phospho-4-(cytidine 5'-diphospho)-2-C-methyl-D-erythritol CMP-lyase (cyclizing) | 4-CDP-2-C-methyl-D-erythritol 2-phosphate <=> 2-C-methyl-D-erythritol 2,4-cyclic diphosphate(2-) + CMP | intracellular | 4.6.1.12 | STMUK_2918 or MetaCyc_GH9O_3634_MONOMER | -
Isopentenyl-diphosphate delta3-delta2-isomerase | Dimethylallyl diphosphate <=> Isopentenyl diphosphate | intracellular | 5.3.3.2 | STMUK_3027 or MetaCyc_GH9O_3776_MONOMER | -
GPPSYN-RXN | Dimethylallyl diphosphate + Isopentenyl diphosphate <=> Geranyl diphosphate + diphosphate(3-) | intracellular | 2.5.1.1, 2.5.1.10, 2.5.1.29 | STMUK_0429 or MetaCyc_GH9O_3153_MONOMER | -
Geranyl-diphosphate:isopentenyl-diphosphate geranyltrans-transferase | Geranyl diphosphate + Isopentenyl diphosphate <=> diphosphate(3-) + Farnesyl diphosphate | intracellular | 2.5.1.1, 2.5.1.10, 2.5.1.29 | STMUK_0429 or MetaCyc_GH9O_3153_MONOMER | -
(2E,6E)-farnesyl-diphosphate:isopentenyl-diphosphate cistransferase (adding 8 isopentenyl units) | Farnesyl diphosphate + 8 Isopentenyl diphosphate <=> 8 diphosphate(3-) + Undecaprenyl diphosphate | intracellular | 2.5.1.31 | STMUK_0223 or MetaCyc_GH9O_283_MONOMER | -
(2E,6E)-farnesyl-diphosphate:isopentenyl-diphosphate farnesyltranstransferase (adding 5 isopentenyl units) | Farnesyl diphosphate + 5 Isopentenyl diphosphate <=> 5 diphosphate(3-) + all-trans-Octaprenyl diphosphate | intracellular | 2.5.1.90 | STMUK_3291 or MetaCyc_GH9O_4112_MONOMER | -

Genes: STMUK_3007, STMUK_0428, MetaCyc_GH9O_3154_MONOMER, STMUK_0222, MetaCyc_GH9O_281_MONOMER, STMUK_2919, MetaCyc_GH9O_3635_MONOMER, STMUK_1751, MetaCyc_GH9O_1447_MONOMER, STMUK_2918, MetaCyc_GH9O_3634_MONOMER, STMUK_2555, MetaCyc_GH9O_415_MONOMER, STMUK_0050, MetaCyc_GH9O_58_MONOMER, STMUK_3027, MetaCyc_GH9O_3776_MONOMER, STMUK_0429, MetaCyc_GH9O_3153_MONOMER, STMUK_0223, MetaCyc_GH9O_283_MONOMER, STMUK_3291, MetaCyc_GH9O_4112_MONOMER